1196172.3 (emmamglass/PATHGENN): Pentose and glucuronate interconversions
Organism: Listeria monocytogenes serotype 4b str. 02-1289
7 reactions and 9 genes.
The model file names no subsystems; reactions are grouped by the subsystem or pathway that their identifiers have in BiGG, VMH, KEGG or MetaCyc, so a group may be only a fragment of its pathway.
Identifiers like lmf:LMOf2365_2839 are KEGG genes, often of other species, which seem to stand in for this genome's matching genes.

1. Atp:L-Xylulose 1-Phosphotransferase, EC 2.7.1.5
   L-Lyxulose + ATP <-> L-Xylulose 1-phosphate + ADP + H+  (cytosol)
   Genes: lmf:LMOf2365_2839

2. L-Xylulose 1-Phosphate Glycolaldehyde-Lyase (Glycerone-Phosphate-Forming), EC 4.1.2.19
   L-Xylulose 1-phosphate <-> Glycerone-phosphate + Glycolaldehyde  (cytosol)
   Genes: lmf:LMOf2365_2837

3. D-Ribitol-5-phosphate:NADP+ 2-oxidoreductase, EC 1.1.1.137, 1.1.1.405
   Ribitol 5-phosphate + NADP <-> NADPH + H+ + D-Ribulose5-phosphate  (cytosol)
   Genes: lmf:LMOf2365_1101

4. 2,3-cis-polyol(DPN) dehydrogenase (C3-5), EC 1.1.1.9
   Xylitol + NAD <-> D-Lyxulose + NADH + H+  (cytosol)
   Genes: lmf:LMOf2365_0535 or lmf:LMOf2365_2644 or lmf:LMOf2365_2643

5. GALU, EC 2.7.7.9
   UTP + Glucose-1-phosphate <-> PPi + UDP-glucose  (cytosol)
   Genes: lmf:LMOf2365_1099

6. CTP:D-ribitol-5-phosphate cytidylyltransferase, EC 2.7.7.40
   CTP + Ribitol 5-phosphate <-> CDP-ribitol + PPi  (cytosol)
   Genes: lmf:LMOf2365_1100

7. D-xylose:NADP+ 1-oxidoreductase, EC 1.1.1.179
   beta-D-Xylose + NADP <-> D-Xylonolactone + NADPH + H+  (cytosol)
   Genes: ppeo:ABE82_04575